Estrogen metabolism in Homo sapiens (part 1 of 5)
Subsystem of ecModel (SysBioChalmers/EnzymeConstrained_humanModels), a genome-scale metabolic model of Homo sapiens. It holds 800 reactions and 32 genes.

reaction | equation | compartment | EC | gene rule | PMID
arm_HMR_2029: (arm) | 2 H+ + O2 + testosterone => pmet_HMR_2029 | cytosol | - | CYP2E1 or CYP1B1 or CYP1A1 or CYP2U1 or CYP2S1 or CYP3A7-CYP3A51P | -
HMR_2029No1: (No1) | 1.7147e-05 prot_P05181 [extracellular] + pmet_HMR_2029 [cytosol] => 19-hydroxytestosterone [cytosol] + H2O [cytosol] | several | - | CYP2E1 | -
arm_HMR_2030: (arm) | 19-hydroxytestosterone + 2 H+ + O2 => pmet_HMR_2030 | cytosol | - | CYP2E1 or CYP1B1 or CYP1A1 or CYP2U1 or CYP2S1 or CYP3A7-CYP3A51P | -
HMR_2030No1: (No1) | 1.7147e-05 prot_P05181 [extracellular] + pmet_HMR_2030 [cytosol] => 19-oxo-testosterone [cytosol] + 2 H2O [cytosol] | several | - | CYP2E1 | -
arm_HMR_2031: (arm) | 19-oxo-testosterone + 2 H+ + O2 => pmet_HMR_2031 | cytosol | - | CYP2E1 or CYP1B1 or CYP1A1 or CYP2U1 or CYP2S1 or CYP3A7-CYP3A51P | -
HMR_2031No1: (No1) | 1.7147e-05 prot_P05181 [extracellular] + pmet_HMR_2031 [cytosol] => estradiol-17beta [cytosol] + formate [cytosol] + H2O [cytosol] | several | - | CYP2E1 | -
arm_HMR_2042: (arm) | estradiol-17beta + H+ + NADPH + O2 => pmet_HMR_2042 | cytosol | - | CYP2E1 or CYP1B1 or CYP1A1 or CYP2U1 or CYP2S1 | -
HMR_2042No1: (No1) | 1.177e-05 prot_P05181 [extracellular] + pmet_HMR_2042 [cytosol] => 2-hydroxyestradiol-17beta [cytosol] + H2O [cytosol] + NADP+ [cytosol] | several | - | CYP2E1 | -
arm_HMR_2045: (arm) | 2-hydroxyestradiol-17beta + SAM => pmet_HMR_2045 | cytosol | - | COMT or LRRC51 or TOMT | -
HMR_2045No1: (No1) | 0.00028058 prot_P21964 [extracellular] + pmet_HMR_2045 [cytosol] => 2-methoxyestradiol-17beta [cytosol] + H+ [cytosol] + SAH [cytosol] | several | - | COMT | -
arm_HMR_2045_REV: (reversible) (arm) | 2-methoxyestradiol-17beta + H+ + SAH => pmet_HMR_2045_REV | cytosol | - | COMT or LRRC51 or TOMT | -
HMR_2045_REVNo1: (reversible) (No1) | 0.00028058 prot_P21964 [extracellular] + pmet_HMR_2045_REV [cytosol] => 2-hydroxyestradiol-17beta [cytosol] + SAM [cytosol] | several | - | COMT | -
arm_HMR_2044_REV: (reversible) (arm) | 2-hydroxyestradiol-17beta + SAM => pmet_HMR_2044_REV | cytosol | - | COMT or LRRC51 or TOMT | -
HMR_2044_REVNo1: (reversible) (No1) | 0.00028058 prot_P21964 [extracellular] + pmet_HMR_2044_REV [cytosol] => 2-hydroxy-3-methoxy-17beta-estradiol [cytosol] + H+ [cytosol] + SAH [cytosol] | several | - | COMT | -
arm_HMR_2044: (arm) | 2-hydroxy-3-methoxy-17beta-estradiol + H+ + SAH => pmet_HMR_2044 | cytosol | - | COMT or LRRC51 or TOMT | -
HMR_2044No1: (No1) | 0.00028058 prot_P21964 [extracellular] + pmet_HMR_2044 [cytosol] => 2-hydroxyestradiol-17beta [cytosol] + SAM [cytosol] | several | - | COMT | -
HMR_2099_REVNo1: (reversible) (No1) | 2-hydroxyestradiol-17beta [cytosol] + H2O2 [cytosol] + 2.9026e-07 prot_P30041 [extracellular] => 17beta-estradiol-2,3-semiquinone [cytosol] + 2 H+ [cytosol] + H2O [cytosol] | several | - | PRDX6 | -
HMR_2099No1: (No1) | 17beta-estradiol-2,3-semiquinone [cytosol] + 2 H+ [cytosol] + H2O [cytosol] + 1.3275e-08 prot_P30041 [extracellular] => 2-hydroxyestradiol-17beta [cytosol] + H2O2 [cytosol] | several | - | PRDX6 | -
HMR_2044No2: (No2) | 0.00028058 prot_Q8WZ04 [extracellular] + pmet_HMR_2044 [cytosol] => 2-hydroxyestradiol-17beta [cytosol] + SAM [cytosol] | several | - | LRRC51 | -
HMR_2044_REVNo2: (reversible) (No2) | 0.00028058 prot_Q8WZ04 [extracellular] + pmet_HMR_2044_REV [cytosol] => 2-hydroxy-3-methoxy-17beta-estradiol [cytosol] + H+ [cytosol] + SAH [cytosol] | several | - | LRRC51 | -
HMR_2045_REVNo2: (reversible) (No2) | 0.00028058 prot_Q8WZ04 [extracellular] + pmet_HMR_2045_REV [cytosol] => 2-hydroxyestradiol-17beta [cytosol] + SAM [cytosol] | several | - | LRRC51 | -
HMR_2045No2: (No2) | 0.00028058 prot_Q8WZ04 [extracellular] + pmet_HMR_2045 [cytosol] => 2-methoxyestradiol-17beta [cytosol] + H+ [cytosol] + SAH [cytosol] | several | - | LRRC51 | -
HMR_2042No2: (No2) | 2.1786e-05 prot_Q16678 [extracellular] + pmet_HMR_2042 [cytosol] => 2-hydroxyestradiol-17beta [cytosol] + H2O [cytosol] + NADP+ [cytosol] | several | - | CYP1B1 | -
HMR_2042No3: (No3) | 2.1786e-05 prot_P04798 [extracellular] + pmet_HMR_2042 [cytosol] => 2-hydroxyestradiol-17beta [cytosol] + H2O [cytosol] + NADP+ [cytosol] | several | - | CYP1A1 | -
HMR_2042No4: (No4) | 2.1786e-05 prot_Q7Z449 [extracellular] + pmet_HMR_2042 [cytosol] => 2-hydroxyestradiol-17beta [cytosol] + H2O [cytosol] + NADP+ [cytosol] | several | - | CYP2U1 | -
HMR_2042No5: (No5) | 2.1786e-05 prot_Q96SQ9 [extracellular] + pmet_HMR_2042 [cytosol] => 2-hydroxyestradiol-17beta [cytosol] + H2O [cytosol] + NADP+ [cytosol] | several | - | CYP2S1 | -
HMR_2031No2: (No2) | 2.2694e-06 prot_Q16678 [extracellular] + pmet_HMR_2031 [cytosol] => estradiol-17beta [cytosol] + formate [cytosol] + H2O [cytosol] | several | - | CYP1B1 | -
HMR_2031No3: (No3) | 2.2694e-06 prot_P04798 [extracellular] + pmet_HMR_2031 [cytosol] => estradiol-17beta [cytosol] + formate [cytosol] + H2O [cytosol] | several | - | CYP1A1 | -
HMR_2031No4: (No4) | 2.2694e-06 prot_Q7Z449 [extracellular] + pmet_HMR_2031 [cytosol] => estradiol-17beta [cytosol] + formate [cytosol] + H2O [cytosol] | several | - | CYP2U1 | -
HMR_2031No5: (No5) | 2.2694e-06 prot_Q96SQ9 [extracellular] + pmet_HMR_2031 [cytosol] => estradiol-17beta [cytosol] + formate [cytosol] + H2O [cytosol] | several | - | CYP2S1 | -
HMR_2030No2: (No2) | 2.2694e-06 prot_Q16678 [extracellular] + pmet_HMR_2030 [cytosol] => 19-oxo-testosterone [cytosol] + 2 H2O [cytosol] | several | - | CYP1B1 | -
HMR_2030No3: (No3) | 2.2694e-06 prot_P04798 [extracellular] + pmet_HMR_2030 [cytosol] => 19-oxo-testosterone [cytosol] + 2 H2O [cytosol] | several | - | CYP1A1 | -
HMR_2030No4: (No4) | 2.2694e-06 prot_Q7Z449 [extracellular] + pmet_HMR_2030 [cytosol] => 19-oxo-testosterone [cytosol] + 2 H2O [cytosol] | several | - | CYP2U1 | -
HMR_2030No5: (No5) | 2.2694e-06 prot_Q96SQ9 [extracellular] + pmet_HMR_2030 [cytosol] => 19-oxo-testosterone [cytosol] + 2 H2O [cytosol] | several | - | CYP2S1 | -
HMR_2029No2: (No2) | 2.2694e-06 prot_Q16678 [extracellular] + pmet_HMR_2029 [cytosol] => 19-hydroxytestosterone [cytosol] + H2O [cytosol] | several | - | CYP1B1 | -
HMR_2029No3: (No3) | 2.2694e-06 prot_P04798 [extracellular] + pmet_HMR_2029 [cytosol] => 19-hydroxytestosterone [cytosol] + H2O [cytosol] | several | - | CYP1A1 | -
HMR_2029No4: (No4) | 2.2694e-06 prot_Q7Z449 [extracellular] + pmet_HMR_2029 [cytosol] => 19-hydroxytestosterone [cytosol] + H2O [cytosol] | several | - | CYP2U1 | -
HMR_2029No5: (No5) | 2.2694e-06 prot_Q96SQ9 [extracellular] + pmet_HMR_2029 [cytosol] => 19-hydroxytestosterone [cytosol] + H2O [cytosol] | several | - | CYP2S1 | -
arm_HMR_2032: (arm) | 4-androstene-3,17-dione + 2 H+ + O2 => pmet_HMR_2032 | cytosol | - | CYP2E1 or CYP1B1 or CYP1A1 or CYP2U1 or CYP2S1 or CYP3A7-CYP3A51P | -
HMR_2032No1: (No1) | 1.7147e-05 prot_P05181 [extracellular] + pmet_HMR_2032 [cytosol] => 19-hydroxyandrostenedione [cytosol] + H2O [cytosol] | several | - | CYP2E1 | -
arm_HMR_2033: (arm) | 19-hydroxyandrostenedione + 2 H+ + O2 => pmet_HMR_2033 | cytosol | - | CYP2E1 or CYP1B1 or CYP1A1 or CYP2U1 or CYP2S1 or CYP3A7-CYP3A51P | -
HMR_2033No1: (No1) | 1.7147e-05 prot_P05181 [extracellular] + pmet_HMR_2033 [cytosol] => 19-oxoandrostenedione [cytosol] + 2 H2O [cytosol] | several | - | CYP2E1 | -
arm_HMR_2034: (arm) | 19-oxoandrostenedione + 2 H+ + O2 => pmet_HMR_2034 | cytosol | - | CYP2E1 or CYP1B1 or CYP1A1 or CYP2U1 or CYP2S1 or CYP3A7-CYP3A51P | -
HMR_2034No1: (No1) | 1.7147e-05 prot_P05181 [extracellular] + pmet_HMR_2034 [cytosol] => estrone [cytosol] + formate [cytosol] + H2O [cytosol] | several | - | CYP2E1 | -
arm_HMR_2036: (arm) | estrone + H+ + NADPH => pmet_HMR_2036 | cytosol | - | HSD17B1 or HSD17B7 or HSD17B12 or HSD17B11 or HSD17B8 | -
HMR_2036No1: (No1) | 4.7893e-05 prot_P14061 [extracellular] + pmet_HMR_2036 [cytosol] => estradiol-17beta [cytosol] + NADP+ [cytosol] | several | - | HSD17B1 | -
HMR_2036No2: (No2) | 4.7893e-05 prot_P56937 [extracellular] + pmet_HMR_2036 [cytosol] => estradiol-17beta [cytosol] + NADP+ [cytosol] | several | - | HSD17B7 | -
HMR_2036No3: (No3) | 1.5518e-06 prot_Q53GQ0 [extracellular] + pmet_HMR_2036 [cytosol] => estradiol-17beta [cytosol] + NADP+ [cytosol] | several | - | HSD17B12 | -
HMR_2036No4: (No4) | 4.7893e-05 prot_Q8NBQ5 [extracellular] + pmet_HMR_2036 [cytosol] => estradiol-17beta [cytosol] + NADP+ [cytosol] | several | - | HSD17B11 | -
HMR_2036No5: (No5) | 1.5518e-06 prot_Q92506 [extracellular] + pmet_HMR_2036 [cytosol] => estradiol-17beta [cytosol] + NADP+ [cytosol] | several | - | HSD17B8 | -
arm_HMR_2053: (arm) | estrone + H+ + NADPH + O2 => pmet_HMR_2053 | cytosol | - | CYP2E1 or CYP1B1 or CYP1A1 or CYP2U1 or CYP2S1 | -
HMR_2053No1: (No1) | 1.177e-05 prot_P05181 [extracellular] + pmet_HMR_2053 [cytosol] => 16alpha-hydroxyestrone [cytosol] + H2O [cytosol] + NADP+ [cytosol] | several | - | CYP2E1 | -
HMR_2053No2: (No2) | 2.1786e-05 prot_Q16678 [extracellular] + pmet_HMR_2053 [cytosol] => 16alpha-hydroxyestrone [cytosol] + H2O [cytosol] + NADP+ [cytosol] | several | - | CYP1B1 | -
HMR_2053No3: (No3) | 2.1786e-05 prot_P04798 [extracellular] + pmet_HMR_2053 [cytosol] => 16alpha-hydroxyestrone [cytosol] + H2O [cytosol] + NADP+ [cytosol] | several | - | CYP1A1 | -
HMR_2053No4: (No4) | 2.1786e-05 prot_Q7Z449 [extracellular] + pmet_HMR_2053 [cytosol] => 16alpha-hydroxyestrone [cytosol] + H2O [cytosol] + NADP+ [cytosol] | several | - | CYP2U1 | -
HMR_2053No5: (No5) | 2.1786e-05 prot_Q96SQ9 [extracellular] + pmet_HMR_2053 [cytosol] => 16alpha-hydroxyestrone [cytosol] + H2O [cytosol] + NADP+ [cytosol] | several | - | CYP2S1 | -
HMR_2034No2: (No2) | 2.2694e-06 prot_Q16678 [extracellular] + pmet_HMR_2034 [cytosol] => estrone [cytosol] + formate [cytosol] + H2O [cytosol] | several | - | CYP1B1 | -
HMR_2034No3: (No3) | 2.2694e-06 prot_P04798 [extracellular] + pmet_HMR_2034 [cytosol] => estrone [cytosol] + formate [cytosol] + H2O [cytosol] | several | - | CYP1A1 | -
HMR_2034No4: (No4) | 2.2694e-06 prot_Q7Z449 [extracellular] + pmet_HMR_2034 [cytosol] => estrone [cytosol] + formate [cytosol] + H2O [cytosol] | several | - | CYP2U1 | -
HMR_2034No5: (No5) | 2.2694e-06 prot_Q96SQ9 [extracellular] + pmet_HMR_2034 [cytosol] => estrone [cytosol] + formate [cytosol] + H2O [cytosol] | several | - | CYP2S1 | -
HMR_2033No2: (No2) | 2.2694e-06 prot_Q16678 [extracellular] + pmet_HMR_2033 [cytosol] => 19-oxoandrostenedione [cytosol] + 2 H2O [cytosol] | several | - | CYP1B1 | -
HMR_2033No3: (No3) | 2.2694e-06 prot_P04798 [extracellular] + pmet_HMR_2033 [cytosol] => 19-oxoandrostenedione [cytosol] + 2 H2O [cytosol] | several | - | CYP1A1 | -
HMR_2033No4: (No4) | 2.2694e-06 prot_Q7Z449 [extracellular] + pmet_HMR_2033 [cytosol] => 19-oxoandrostenedione [cytosol] + 2 H2O [cytosol] | several | - | CYP2U1 | -
HMR_2033No5: (No5) | 2.2694e-06 prot_Q96SQ9 [extracellular] + pmet_HMR_2033 [cytosol] => 19-oxoandrostenedione [cytosol] + 2 H2O [cytosol] | several | - | CYP2S1 | -
HMR_2032No2: (No2) | 2.2694e-06 prot_Q16678 [extracellular] + pmet_HMR_2032 [cytosol] => 19-hydroxyandrostenedione [cytosol] + H2O [cytosol] | several | - | CYP1B1 | -
HMR_2032No3: (No3) | 2.2694e-06 prot_P04798 [extracellular] + pmet_HMR_2032 [cytosol] => 19-hydroxyandrostenedione [cytosol] + H2O [cytosol] | several | - | CYP1A1 | -
HMR_2032No4: (No4) | 2.2694e-06 prot_Q7Z449 [extracellular] + pmet_HMR_2032 [cytosol] => 19-hydroxyandrostenedione [cytosol] + H2O [cytosol] | several | - | CYP2U1 | -
HMR_2032No5: (No5) | 2.2694e-06 prot_Q96SQ9 [extracellular] + pmet_HMR_2032 [cytosol] => 19-hydroxyandrostenedione [cytosol] + H2O [cytosol] | several | - | CYP2S1 | -
arm_HMR_2038: (arm) | estrone 3-sulfate + H2O => pmet_HMR_2038 | cytosol | - | ARSD or STS or ARSL | -
HMR_2038No1: (No1) | pmet_HMR_2038 [cytosol] + 1.6534e-05 prot_P51689 [extracellular] => estrone [cytosol] + H+ [cytosol] + sulfate [cytosol] | several | - | ARSD | -
HMR_2038No2: (No2) | 4.2867e-05 prot_P08842 [extracellular] + pmet_HMR_2038 [cytosol] => estrone [cytosol] + H+ [cytosol] + sulfate [cytosol] | several | - | STS | -
HMR_2038No3: (No3) | pmet_HMR_2038 [cytosol] + 1.6534e-05 prot_P51690 [extracellular] => estrone [cytosol] + H+ [cytosol] + sulfate [cytosol] | several | - | ARSL | -
arm_HMR_2043: (arm) | estradiol-17beta + H+ + NADPH + O2 => pmet_HMR_2043 | endoplasmic reticulum | - | CYP2E1 or CYP1B1 or CYP1A1 or CYP2U1 or CYP2S1 | -
HMR_2043No1: (No1) | 1.177e-05 prot_P05181 [extracellular] + pmet_HMR_2043 [endoplasmic reticulum] => 2-hydroxyestradiol-17beta [endoplasmic reticulum] + H2O [endoplasmic reticulum] + NADP+ [endoplasmic reticulum] | several | - | CYP2E1 | -
HMR_2043No2: (No2) | 2.1786e-05 prot_Q16678 [extracellular] + pmet_HMR_2043 [endoplasmic reticulum] => 2-hydroxyestradiol-17beta [endoplasmic reticulum] + H2O [endoplasmic reticulum] + NADP+ [endoplasmic reticulum] | several | - | CYP1B1 | -
HMR_2043No3: (No3) | 2.1786e-05 prot_P04798 [extracellular] + pmet_HMR_2043 [endoplasmic reticulum] => 2-hydroxyestradiol-17beta [endoplasmic reticulum] + H2O [endoplasmic reticulum] + NADP+ [endoplasmic reticulum] | several | - | CYP1A1 | -
HMR_2043No4: (No4) | 2.1786e-05 prot_Q7Z449 [extracellular] + pmet_HMR_2043 [endoplasmic reticulum] => 2-hydroxyestradiol-17beta [endoplasmic reticulum] + H2O [endoplasmic reticulum] + NADP+ [endoplasmic reticulum] | several | - | CYP2U1 | -
HMR_2043No5: (No5) | 2.1786e-05 prot_Q96SQ9 [extracellular] + pmet_HMR_2043 [endoplasmic reticulum] => 2-hydroxyestradiol-17beta [endoplasmic reticulum] + H2O [endoplasmic reticulum] + NADP+ [endoplasmic reticulum] | several | - | CYP2S1 | -
arm_HMR_2054: (arm) | estrone + H+ + NADPH + O2 => pmet_HMR_2054 | endoplasmic reticulum | - | CYP2E1 or CYP1B1 or CYP1A1 or CYP2U1 or CYP2S1 | -
HMR_2054No1: (No1) | 1.177e-05 prot_P05181 [extracellular] + pmet_HMR_2054 [endoplasmic reticulum] => 16alpha-hydroxyestrone [endoplasmic reticulum] + H2O [endoplasmic reticulum] + NADP+ [endoplasmic reticulum] | several | - | CYP2E1 | -
HMR_2054No2: (No2) | 2.1786e-05 prot_Q16678 [extracellular] + pmet_HMR_2054 [endoplasmic reticulum] => 16alpha-hydroxyestrone [endoplasmic reticulum] + H2O [endoplasmic reticulum] + NADP+ [endoplasmic reticulum] | several | - | CYP1B1 | -
HMR_2054No3: (No3) | 2.1786e-05 prot_P04798 [extracellular] + pmet_HMR_2054 [endoplasmic reticulum] => 16alpha-hydroxyestrone [endoplasmic reticulum] + H2O [endoplasmic reticulum] + NADP+ [endoplasmic reticulum] | several | - | CYP1A1 | -
HMR_2054No4: (No4) | 2.1786e-05 prot_Q7Z449 [extracellular] + pmet_HMR_2054 [endoplasmic reticulum] => 16alpha-hydroxyestrone [endoplasmic reticulum] + H2O [endoplasmic reticulum] + NADP+ [endoplasmic reticulum] | several | - | CYP2U1 | -
HMR_2054No5: (No5) | 2.1786e-05 prot_Q96SQ9 [extracellular] + pmet_HMR_2054 [endoplasmic reticulum] => 16alpha-hydroxyestrone [endoplasmic reticulum] + H2O [endoplasmic reticulum] + NADP+ [endoplasmic reticulum] | several | - | CYP2S1 | -
arm_HMR_2048: (arm) | 4-hydroxy-17beta-estradiol + SAM => pmet_HMR_2048 | cytosol | - | COMT or LRRC51 or TOMT | -
HMR_2048No1: (No1) | 0.00028058 prot_P21964 [extracellular] + pmet_HMR_2048 [cytosol] => 4-methoxy-17beta-estradiol [cytosol] + H+ [cytosol] + SAH [cytosol] | several | - | COMT | -
arm_HMR_2048_REV: (reversible) (arm) | 4-methoxy-17beta-estradiol + H+ + SAH => pmet_HMR_2048_REV | cytosol | - | COMT or LRRC51 or TOMT | -
HMR_2048_REVNo1: (reversible) (No1) | 0.00028058 prot_P21964 [extracellular] + pmet_HMR_2048_REV [cytosol] => 4-hydroxy-17beta-estradiol [cytosol] + SAM [cytosol] | several | - | COMT | -
HMR_2088_REVNo1: (reversible) (No1) | 4-hydroxy-17beta-estradiol [cytosol] + H2O2 [cytosol] + 2.9026e-07 prot_P30041 [extracellular] => 17beta-estradiol-3,4-semiquinone [cytosol] + 2 H2O [cytosol] | several | - | PRDX6 | -
HMR_2088No1: (No1) | 17beta-estradiol-3,4-semiquinone [cytosol] + 2 H2O [cytosol] + 1.3275e-08 prot_P30041 [extracellular] => 4-hydroxy-17beta-estradiol [cytosol] + H2O2 [cytosol] | several | - | PRDX6 | -
HMR_2048_REVNo2: (reversible) (No2) | 0.00028058 prot_Q8WZ04 [extracellular] + pmet_HMR_2048_REV [cytosol] => 4-hydroxy-17beta-estradiol [cytosol] + SAM [cytosol] | several | - | LRRC51 | -
HMR_2048No2: (No2) | 0.00028058 prot_Q8WZ04 [extracellular] + pmet_HMR_2048 [cytosol] => 4-methoxy-17beta-estradiol [cytosol] + H+ [cytosol] + SAH [cytosol] | several | - | LRRC51 | -
arm_HMR_2052: (arm) | 4-hydroxyestrone + SAM => pmet_HMR_2052 | cytosol | - | COMT or LRRC51 or TOMT | -
HMR_2052No1: (No1) | 0.00028058 prot_P21964 [extracellular] + pmet_HMR_2052 [cytosol] => 4-methoxyestrone [cytosol] + H+ [cytosol] + SAH [cytosol] | several | - | COMT | -
arm_HMR_2052_REV: (reversible) (arm) | 4-methoxyestrone + H+ + SAH => pmet_HMR_2052_REV | cytosol | - | COMT or LRRC51 or TOMT | -
HMR_2052_REVNo1: (reversible) (No1) | 0.00028058 prot_P21964 [extracellular] + pmet_HMR_2052_REV [cytosol] => 4-hydroxyestrone [cytosol] + SAM [cytosol] | several | - | COMT | -
HMR_2076No1: (No1) | 4-hydroxyestrone [cytosol] + H2O2 [cytosol] + 2.9026e-07 prot_P30041 [extracellular] => estrone-3,4-semiquinone [cytosol] + 2 H+ [cytosol] + H2O [cytosol] | several | - | PRDX6 | -
HMR_2076_REVNo1: (reversible) (No1) | estrone-3,4-semiquinone [cytosol] + 2 H+ [cytosol] + H2O [cytosol] + 1.3275e-08 prot_P30041 [extracellular] => 4-hydroxyestrone [cytosol] + H2O2 [cytosol] | several | - | PRDX6 | -
HMR_2052_REVNo2: (reversible) (No2) | 0.00028058 prot_Q8WZ04 [extracellular] + pmet_HMR_2052_REV [cytosol] => 4-hydroxyestrone [cytosol] + SAM [cytosol] | several | - | LRRC51 | -
HMR_2052No2: (No2) | 0.00028058 prot_Q8WZ04 [extracellular] + pmet_HMR_2052 [cytosol] => 4-methoxyestrone [cytosol] + H+ [cytosol] + SAH [cytosol] | several | - | LRRC51 | -
arm_HMR_2058: (arm) | 2-hydroxyestrone + SAM => pmet_HMR_2058 | cytosol | - | COMT or LRRC51 or TOMT | -
HMR_2058No1: (No1) | 0.00028058 prot_P21964 [extracellular] + pmet_HMR_2058 [cytosol] => 2-methoxyestrone [cytosol] + H+ [cytosol] + SAH [cytosol] | several | - | COMT | -
arm_HMR_2058_REV: (reversible) (arm) | 2-methoxyestrone + H+ + SAH => pmet_HMR_2058_REV | cytosol | - | COMT or LRRC51 or TOMT | -
HMR_2058_REVNo1: (reversible) (No1) | 0.00028058 prot_P21964 [extracellular] + pmet_HMR_2058_REV [cytosol] => 2-hydroxyestrone [cytosol] + SAM [cytosol] | several | - | COMT | -
HMR_2061No1: (No1) | 2-hydroxyestrone [cytosol] + H2O2 [cytosol] + 2.9026e-07 prot_P30041 [extracellular] => estrone-2,3-semiquinone [cytosol] + 2 H+ [cytosol] + H2O [cytosol] | several | - | PRDX6 | -
HMR_2061_REVNo1: (reversible) (No1) | estrone-2,3-semiquinone [cytosol] + 2 H+ [cytosol] + H2O [cytosol] + 1.3275e-08 prot_P30041 [extracellular] => 2-hydroxyestrone [cytosol] + H2O2 [cytosol] | several | - | PRDX6 | -
arm_HMR_2060_REV: (reversible) (arm) | 2-hydroxyestrone + SAM => pmet_HMR_2060_REV | cytosol | - | COMT or LRRC51 or TOMT | -
HMR_2060_REVNo1: (reversible) (No1) | 0.00028058 prot_P21964 [extracellular] + pmet_HMR_2060_REV [cytosol] => 2-hydroxy-3-methoxyestrone [cytosol] + H+ [cytosol] + SAH [cytosol] | several | - | COMT | -
arm_HMR_2060: (arm) | 2-hydroxy-3-methoxyestrone + H+ + SAH => pmet_HMR_2060 | cytosol | - | COMT or LRRC51 or TOMT | -
HMR_2060No1: (No1) | 0.00028058 prot_P21964 [extracellular] + pmet_HMR_2060 [cytosol] => 2-hydroxyestrone [cytosol] + SAM [cytosol] | several | - | COMT | -
HMR_2060No2: (No2) | 0.00028058 prot_Q8WZ04 [extracellular] + pmet_HMR_2060 [cytosol] => 2-hydroxyestrone [cytosol] + SAM [cytosol] | several | - | LRRC51 | -
HMR_2060_REVNo2: (reversible) (No2) | 0.00028058 prot_Q8WZ04 [extracellular] + pmet_HMR_2060_REV [cytosol] => 2-hydroxy-3-methoxyestrone [cytosol] + H+ [cytosol] + SAH [cytosol] | several | - | LRRC51 | -
HMR_2058_REVNo2: (reversible) (No2) | 0.00028058 prot_Q8WZ04 [extracellular] + pmet_HMR_2058_REV [cytosol] => 2-hydroxyestrone [cytosol] + SAM [cytosol] | several | - | LRRC51 | -
HMR_2058No2: (No2) | 0.00028058 prot_Q8WZ04 [extracellular] + pmet_HMR_2058 [cytosol] => 2-methoxyestrone [cytosol] + H+ [cytosol] + SAH [cytosol] | several | - | LRRC51 | -
arm_HMR_2059: (arm) | 2-hydroxyestrone + SAM => pmet_HMR_2059 | endoplasmic reticulum | - | COMT or LRRC51 or TOMT | -
HMR_2059No1: (No1) | 0.00028058 prot_P21964 [extracellular] + pmet_HMR_2059 [endoplasmic reticulum] => 2-methoxyestrone [endoplasmic reticulum] + H+ [endoplasmic reticulum] + SAH [endoplasmic reticulum] | several | - | COMT | -
arm_HMR_2059_REV: (reversible) (arm) | 2-methoxyestrone + H+ + SAH => pmet_HMR_2059_REV | endoplasmic reticulum | - | COMT or LRRC51 or TOMT | -
HMR_2059_REVNo1: (reversible) (No1) | 0.00028058 prot_P21964 [extracellular] + pmet_HMR_2059_REV [endoplasmic reticulum] => 2-hydroxyestrone [endoplasmic reticulum] + SAM [endoplasmic reticulum] | several | - | COMT | -
HMR_2063No1: (No1) | 2-hydroxyestrone [endoplasmic reticulum] + H2O2 [endoplasmic reticulum] + 2.9026e-07 prot_P30041 [extracellular] => estrone-2,3-semiquinone [endoplasmic reticulum] + 2 H+ [endoplasmic reticulum] + H2O [endoplasmic reticulum] | several | - | PRDX6 | -
HMR_2063_REVNo1: (reversible) (No1) | estrone-2,3-semiquinone [endoplasmic reticulum] + 2 H+ [endoplasmic reticulum] + H2O [endoplasmic reticulum] + 1.3275e-08 prot_P30041 [extracellular] => 2-hydroxyestrone [endoplasmic reticulum] + H2O2 [endoplasmic reticulum] | several | - | PRDX6 | -
HMR_2059_REVNo2: (reversible) (No2) | 0.00028058 prot_Q8WZ04 [extracellular] + pmet_HMR_2059_REV [endoplasmic reticulum] => 2-hydroxyestrone [endoplasmic reticulum] + SAM [endoplasmic reticulum] | several | - | LRRC51 | -
HMR_2059No2: (No2) | 0.00028058 prot_Q8WZ04 [extracellular] + pmet_HMR_2059 [endoplasmic reticulum] => 2-methoxyestrone [endoplasmic reticulum] + H+ [endoplasmic reticulum] + SAH [endoplasmic reticulum] | several | - | LRRC51 | -
arm_HMR_2068: (arm) | 2-hydroxyestrone-1-S-glutathione => pmet_HMR_2068 | cytosol | - | MGST1 or GSTP1 or MGST2 or GSTT2 or GSTZ1 or GSTT2B or GSTM1 or GSTM3 or MGST3 or GSTO1 or GSTM4 or GSTA4 or GSTK1 or GSTM2 | -
HMR_2068No1: (No1) | 2.8935e-08 prot_P10620 [extracellular] + pmet_HMR_2068 [cytosol] => estrone-2,3-quinone [cytosol] + GSH [cytosol] | several | - | MGST1 | -
arm_HMR_2068_REV: (reversible) (arm) | estrone-2,3-quinone + GSH => pmet_HMR_2068_REV | cytosol | - | MGST1 or GSTP1 or MGST2 or GSTT2 or GSTZ1 or GSTT2B or GSTM1 or GSTM3 or MGST3 or GSTO1 or GSTM4 or GSTA4 or GSTK1 or GSTM2 | -
HMR_2068_REVNo1: (reversible) (No1) | 2.0276e-07 prot_P10620 [extracellular] + pmet_HMR_2068_REV [cytosol] => 2-hydroxyestrone-1-S-glutathione [cytosol] | several | - | MGST1 | -
HMR_2068_REVNo2: (reversible) (No2) | 2.0276e-07 prot_P09211 [extracellular] + pmet_HMR_2068_REV [cytosol] => 2-hydroxyestrone-1-S-glutathione [cytosol] | several | - | GSTP1 | -
HMR_2068_REVNo3: (reversible) (No3) | 2.0276e-07 prot_Q99735 [extracellular] + pmet_HMR_2068_REV [cytosol] => 2-hydroxyestrone-1-S-glutathione [cytosol] | several | - | MGST2 | -
HMR_2068_REVNo4: (reversible) (No4) | 2.0276e-07 prot_O43708 [extracellular] + pmet_HMR_2068_REV [cytosol] => 2-hydroxyestrone-1-S-glutathione [cytosol] | several | - | GSTZ1 | -
HMR_2068_REVNo5: (reversible) (No5) | 2.0276e-07 prot_P0CG30 [extracellular] + pmet_HMR_2068_REV [cytosol] => 2-hydroxyestrone-1-S-glutathione [cytosol] | several | - | GSTT2B | -
HMR_2068_REVNo6: (reversible) (No6) | 2.0276e-07 prot_P09488 [extracellular] + pmet_HMR_2068_REV [cytosol] => 2-hydroxyestrone-1-S-glutathione [cytosol] | several | - | GSTM1 | -
HMR_2068_REVNo7: (reversible) (No7) | 2.0276e-07 prot_P21266 [extracellular] + pmet_HMR_2068_REV [cytosol] => 2-hydroxyestrone-1-S-glutathione [cytosol] | several | - | GSTM3 | -
HMR_2068_REVNo8: (reversible) (No8) | 2.0276e-07 prot_O14880 [extracellular] + pmet_HMR_2068_REV [cytosol] => 2-hydroxyestrone-1-S-glutathione [cytosol] | several | - | MGST3 | -
HMR_2068_REVNo9: (reversible) (No9) | 2.0276e-07 prot_P78417 [extracellular] + pmet_HMR_2068_REV [cytosol] => 2-hydroxyestrone-1-S-glutathione [cytosol] | several | - | GSTO1 | -
HMR_2068_REVNo10: (reversible) (No10) | 2.0276e-07 prot_Q03013 [extracellular] + pmet_HMR_2068_REV [cytosol] => 2-hydroxyestrone-1-S-glutathione [cytosol] | several | - | GSTM4 | -
HMR_2068_REVNo11: (reversible) (No11) | 2.0276e-07 prot_O15217 [extracellular] + pmet_HMR_2068_REV [cytosol] => 2-hydroxyestrone-1-S-glutathione [cytosol] | several | - | GSTA4 | -
HMR_2068_REVNo12: (reversible) (No12) | 2.0276e-07 prot_Q9Y2Q3 [extracellular] + pmet_HMR_2068_REV [cytosol] => 2-hydroxyestrone-1-S-glutathione [cytosol] | several | - | GSTK1 | -
HMR_2068_REVNo13: (reversible) (No13) | 2.0276e-07 prot_P28161 [extracellular] + pmet_HMR_2068_REV [cytosol] => 2-hydroxyestrone-1-S-glutathione [cytosol] | several | - | GSTM2 | -
arm_HMR_2072_REV: (reversible) (arm) | estrone-2,3-quinone + GSH => pmet_HMR_2072_REV | cytosol | - | MGST1 or GSTP1 or MGST2 or GSTT2 or GSTZ1 or GSTT2B or GSTM1 or GSTM3 or MGST3 or GSTO1 or GSTM4 or GSTA4 or GSTK1 or GSTM2 | -
HMR_2072_REVNo1: (reversible) (No1) | 2.0276e-07 prot_P10620 [extracellular] + pmet_HMR_2072_REV [cytosol] => 2-hydroxyestrone-4-S-glutathione [cytosol] | several | - | MGST1 | -
arm_HMR_2072: (arm) | 2-hydroxyestrone-4-S-glutathione => pmet_HMR_2072 | cytosol | - | MGST1 or GSTP1 or MGST2 or GSTT2 or GSTZ1 or GSTT2B or GSTM1 or GSTM3 or MGST3 or GSTO1 or GSTM4 or GSTA4 or GSTK1 or GSTM2 | -
HMR_2072No1: (No1) | 2.8935e-08 prot_P10620 [extracellular] + pmet_HMR_2072 [cytosol] => estrone-2,3-quinone [cytosol] + GSH [cytosol] | several | - | MGST1 | -
arm_HMR_2095: (arm) | 17beta-estradiol-3,4-quinone + GSH => pmet_HMR_2095 | cytosol | - | MGST1 or GSTP1 or MGST2 or GSTT2 or GSTZ1 or GSTT2B or GSTM1 or GSTM3 or MGST3 or GSTO1 or GSTM4 or GSTA4 or GSTK1 or GSTM2 | -
HMR_2095No1: (No1) | 2.0276e-07 prot_P10620 [extracellular] + pmet_HMR_2095 [cytosol] => 4-hydroxy-17beta-estradiol-2-S-glutathione [cytosol] | several | - | MGST1 | -
arm_HMR_2095_REV: (reversible) (arm) | 4-hydroxy-17beta-estradiol-2-S-glutathione => pmet_HMR_2095_REV | cytosol | - | MGST1 or GSTP1 or MGST2 or GSTT2 or GSTZ1 or GSTT2B or GSTM1 or GSTM3 or MGST3 or GSTO1 or GSTM4 or GSTA4 or GSTK1 or GSTM2 | -
HMR_2095_REVNo1: (reversible) (No1) | 2.8935e-08 prot_P10620 [extracellular] + pmet_HMR_2095_REV [cytosol] => 17beta-estradiol-3,4-quinone [cytosol] + GSH [cytosol] | several | - | MGST1 | -
arm_HMR_2106: (arm) | 17beta-estradiol-2,3-quinone + GSH => pmet_HMR_2106 | cytosol | - | MGST1 or GSTP1 or MGST2 or GSTT2 or GSTZ1 or GSTT2B or GSTM1 or GSTM3 or MGST3 or GSTO1 or GSTM4 or GSTA4 or GSTK1 or GSTM2 | -
HMR_2106No1: (No1) | 2.0276e-07 prot_P10620 [extracellular] + pmet_HMR_2106 [cytosol] => 2-hydroxy-17beta-estradiol-4-S-glutathione [cytosol] | several | - | MGST1 | -
arm_HMR_2106_REV: (reversible) (arm) | 2-hydroxy-17beta-estradiol-4-S-glutathione => pmet_HMR_2106_REV | cytosol | - | MGST1 or GSTP1 or MGST2 or GSTT2 or GSTZ1 or GSTT2B or GSTM1 or GSTM3 or MGST3 or GSTO1 or GSTM4 or GSTA4 or GSTK1 or GSTM2 | -
HMR_2106_REVNo1: (reversible) (No1) | 2.8935e-08 prot_P10620 [extracellular] + pmet_HMR_2106_REV [cytosol] => 17beta-estradiol-2,3-quinone [cytosol] + GSH [cytosol] | several | - | MGST1 | -
arm_HMR_2110: (arm) | 17beta-estradiol-2,3-quinone + GSH => pmet_HMR_2110 | cytosol | - | MGST1 or GSTP1 or MGST2 or GSTT2 or GSTZ1 or GSTT2B or GSTM1 or GSTM3 or MGST3 or GSTO1 or GSTM4 or GSTA4 or GSTK1 or GSTM2 | -
HMR_2110No1: (No1) | 2.0276e-07 prot_P10620 [extracellular] + pmet_HMR_2110 [cytosol] => 2-hydroxy-17beta-estradiol-1-S-glutathione [cytosol] | several | - | MGST1 | -
arm_HMR_2110_REV: (reversible) (arm) | 2-hydroxy-17beta-estradiol-1-S-glutathione => pmet_HMR_2110_REV | cytosol | - | MGST1 or GSTP1 or MGST2 or GSTT2 or GSTZ1 or GSTT2B or GSTM1 or GSTM3 or MGST3 or GSTO1 or GSTM4 or GSTA4 or GSTK1 or GSTM2 | -
HMR_2110_REVNo1: (reversible) (No1) | 2.8935e-08 prot_P10620 [extracellular] + pmet_HMR_2110_REV [cytosol] => 17beta-estradiol-2,3-quinone [cytosol] + GSH [cytosol] | several | - | MGST1 | -
arm_HMR_2083_REV: (reversible) (arm) | estrone-3,4-quinone + GSH => pmet_HMR_2083_REV | cytosol | - | MGST1 or GSTP1 or MGST2 or GSTT2 or GSTZ1 or GSTT2B or GSTM1 or GSTM3 or MGST3 or GSTO1 or GSTM4 or GSTA4 or GSTK1 or GSTM2 | -
HMR_2083_REVNo1: (reversible) (No1) | 2.0276e-07 prot_P10620 [extracellular] + pmet_HMR_2083_REV [cytosol] => 4-hydroxyestrone-2-S-glutathione [cytosol] | several | - | MGST1 | -
arm_HMR_2083: (arm) | 4-hydroxyestrone-2-S-glutathione => pmet_HMR_2083 | cytosol | - | MGST1 or GSTP1 or MGST2 or GSTT2 or GSTZ1 or GSTT2B or GSTM1 or GSTM3 or MGST3 or GSTO1 or GSTM4 or GSTA4 or GSTK1 or GSTM2 | -
HMR_2083No1: (No1) | 2.8935e-08 prot_P10620 [extracellular] + pmet_HMR_2083 [cytosol] => estrone-3,4-quinone [cytosol] + GSH [cytosol] | several | - | MGST1 | -
HMR_2083No2: (No2) | 2.8935e-08 prot_P09211 [extracellular] + pmet_HMR_2083 [cytosol] => estrone-3,4-quinone [cytosol] + GSH [cytosol] | several | - | GSTP1 | -
HMR_2083No3: (No3) | 2.8935e-08 prot_Q99735 [extracellular] + pmet_HMR_2083 [cytosol] => estrone-3,4-quinone [cytosol] + GSH [cytosol] | several | - | MGST2 | -
HMR_2083No4: (No4) | 2.8935e-08 prot_O43708 [extracellular] + pmet_HMR_2083 [cytosol] => estrone-3,4-quinone [cytosol] + GSH [cytosol] | several | - | GSTZ1 | -
HMR_2083No5: (No5) | 2.8935e-08 prot_P0CG30 [extracellular] + pmet_HMR_2083 [cytosol] => estrone-3,4-quinone [cytosol] + GSH [cytosol] | several | - | GSTT2B | -
HMR_2083No6: (No6) | 2.8935e-08 prot_P09488 [extracellular] + pmet_HMR_2083 [cytosol] => estrone-3,4-quinone [cytosol] + GSH [cytosol] | several | - | GSTM1 | -
HMR_2083No7: (No7) | 2.8935e-08 prot_P21266 [extracellular] + pmet_HMR_2083 [cytosol] => estrone-3,4-quinone [cytosol] + GSH [cytosol] | several | - | GSTM3 | -
HMR_2083No8: (No8) | 2.8935e-08 prot_O14880 [extracellular] + pmet_HMR_2083 [cytosol] => estrone-3,4-quinone [cytosol] + GSH [cytosol] | several | - | MGST3 | -
HMR_2083No9: (No9) | 2.8935e-08 prot_P78417 [extracellular] + pmet_HMR_2083 [cytosol] => estrone-3,4-quinone [cytosol] + GSH [cytosol] | several | - | GSTO1 | -
HMR_2083No10: (No10) | 2.8935e-08 prot_Q03013 [extracellular] + pmet_HMR_2083 [cytosol] => estrone-3,4-quinone [cytosol] + GSH [cytosol] | several | - | GSTM4 | -
HMR_2083No11: (No11) | 2.8935e-08 prot_O15217 [extracellular] + pmet_HMR_2083 [cytosol] => estrone-3,4-quinone [cytosol] + GSH [cytosol] | several | - | GSTA4 | -
HMR_2083No12: (No12) | 2.8935e-08 prot_Q9Y2Q3 [extracellular] + pmet_HMR_2083 [cytosol] => estrone-3,4-quinone [cytosol] + GSH [cytosol] | several | - | GSTK1 | -
HMR_2083No13: (No13) | 2.8935e-08 prot_P28161 [extracellular] + pmet_HMR_2083 [cytosol] => estrone-3,4-quinone [cytosol] + GSH [cytosol] | several | - | GSTM2 | -